Transport in Latilactobacillus sakei
Subsystem of Lactobacillus sakei strain MFPB16A1401 (Tjmoutinho/Lactobacillus), a genome-scale metabolic model of Latilactobacillus sakei. It holds 94 reactions and 65 genes.
The model file names no subsystems; reactions are grouped by the subsystem or pathway that their identifiers have in BiGG, VMH, KEGG or MetaCyc, so a group may be only a fragment of its pathway.

reaction | equation | compartment | EC | gene rule | PMID
L-methionine R-oxide transport via ABC system | H2O [cytosol] + ATP [cytosol] + L-methionine R-oxide [extracellular] → ADP [cytosol] + Phosphate [cytosol] + H+ [cytosol] + L-methionine R-oxide [cytosol] | several | - | 1599__SBML_DOTFSBML_DOT__peg_._1203 and 1599__SBML_DOTFSBML_DOT__peg_._1204 | -
Lead (Pb+2) ABC transporter | H2O [cytosol] + ATP [cytosol] + Pb [cytosol] → ADP [cytosol] + Phosphate [cytosol] + H+ [cytosol] + Pb [extracellular] | several | - | 1599__SBML_DOTFSBML_DOT__peg_._1046 or 1599__SBML_DOTFSBML_DOT__peg_._1493 or 1599__SBML_DOTFSBML_DOT__peg_._1526 or 1599__SBML_DOTFSBML_DOT__peg_._1872 or 1599__SBML_DOTFSBML_DOT__peg_._439 | -
oligopeptide-transporting ATPase | H2O [cytosol] + ATP [cytosol] + L-alanylglycine [extracellular] → ADP [cytosol] + Phosphate [cytosol] + H+ [cytosol] + L-alanylglycine [cytosol] | several | 3.6.3.23, 3.A.1.5.- | 1599__SBML_DOTFSBML_DOT__peg_._774 or 1599__SBML_DOTFSBML_DOT__peg_._772 or 1599__SBML_DOTFSBML_DOT__peg_._773 or (1599__SBML_DOTFSBML_DOT__peg_._565 or 1599__SBML_DOTFSBML_DOT__peg_._770) | -
Dipeptide transport via ABC system (ala-thr) | H2O [cytosol] + ATP [cytosol] + ala-L-Thr-L [extracellular] → ADP [cytosol] + Phosphate [cytosol] + H+ [cytosol] + ala-L-Thr-L [cytosol] | several | 3.A.1.5.- | 1599__SBML_DOTFSBML_DOT__peg_._774 or 1599__SBML_DOTFSBML_DOT__peg_._772 or 1599__SBML_DOTFSBML_DOT__peg_._773 or (1599__SBML_DOTFSBML_DOT__peg_._565 or 1599__SBML_DOTFSBML_DOT__peg_._770) | -
Dipeptide transport via ABC system (ala-glu) | H2O [cytosol] + ATP [cytosol] + ala-L-glu-L [extracellular] → ADP [cytosol] + Phosphate [cytosol] + H+ [cytosol] + ala-L-glu-L [cytosol] | several | 3.A.1.5.- | 1599__SBML_DOTFSBML_DOT__peg_._774 or 1599__SBML_DOTFSBML_DOT__peg_._772 or 1599__SBML_DOTFSBML_DOT__peg_._773 or (1599__SBML_DOTFSBML_DOT__peg_._565 or 1599__SBML_DOTFSBML_DOT__peg_._770) | -
salicin transport via PEP:Pyr PTS | Phosphoenolpyruvate [cytosol] + Salicin [extracellular] ⇌ Pyruvate [cytosol] + Salicin-6P [cytosol] | several | - | 1599__SBML_DOTFSBML_DOT__peg_._1528 and 1599__SBML_DOTFSBML_DOT__peg_._169 and 1599__SBML_DOTFSBML_DOT__peg_._169 | -
D-glucosamine transport via PEP:Pyr PTS | Phosphoenolpyruvate [cytosol] + GLUM [extracellular] ⇌ Pyruvate [cytosol] + D-Glucosamine phosphate [cytosol] | several | - | 1599__SBML_DOTFSBML_DOT__peg_._1528 | -
D-fructose transport via PEP:Pyr PTS | Phosphoenolpyruvate [cytosol] + D-Fructose [extracellular] ⇌ Pyruvate [cytosol] + D-fructose-1-phosphate [cytosol] | several | - | (1599__SBML_DOTFSBML_DOT__peg_._1133 or 1599__SBML_DOTFSBML_DOT__peg_._1561) and (1599__SBML_DOTFSBML_DOT__peg_._1133 or 1599__SBML_DOTFSBML_DOT__peg_._1561) and 1599__SBML_DOTFSBML_DOT__peg_._1133 and 1599__SBML_DOTFSBML_DOT__peg_._1528 | -
mannitol transport via PEP:Pyr PTS | Phosphoenolpyruvate [cytosol] + D-Mannitol [extracellular] ⇌ Pyruvate [cytosol] + D-mannitol-1-phosphate [cytosol] | several | - | 1599__SBML_DOTFSBML_DOT__peg_._1528 | -
maltose transport via PEP:Pyr PTS | Phosphoenolpyruvate [cytosol] + Maltose [extracellular] ⇌ Pyruvate [cytosol] + maltose-6-phosphate [cytosol] | several | - | 1599__SBML_DOTFSBML_DOT__peg_._1528 | -
sucrose transport via PEP:Pyr PTS | Phosphoenolpyruvate [cytosol] + Sucrose [extracellular] ⇌ Pyruvate [cytosol] + 6-Phosphosucrose [cytosol] | several | - | 1599__SBML_DOTFSBML_DOT__peg_._1528 and 1599__SBML_DOTFSBML_DOT__peg_._1877 and 1599__SBML_DOTFSBML_DOT__peg_._1877 | -
Galactitol transport via PEP:Pyr PTS | Phosphoenolpyruvate [cytosol] + Dulcose [extracellular] ⇌ Pyruvate [cytosol] + Galactitol 1-phosphate [cytosol] | several | - | 1599__SBML_DOTFSBML_DOT__peg_._1528 | -
N-Acetyl-D-glucosamine transport via PEP:Pyr PTS | Phosphoenolpyruvate [cytosol] + N-Acetyl-D-glucosamine [extracellular] ⇌ Pyruvate [cytosol] + N-Acetyl-D-glucosamine 6-phosphate [cytosol] | several | - | 1599__SBML_DOTFSBML_DOT__peg_._1528 and 1599__SBML_DOTFSBML_DOT__peg_._59 and 1599__SBML_DOTFSBML_DOT__peg_._59 | -
arbutin transport via PEP:Pyr PTS | Phosphoenolpyruvate [cytosol] + Ursin [extracellular] ⇌ Pyruvate [cytosol] + Arbutin-6P [cytosol] | several | - | 1599__SBML_DOTFSBML_DOT__peg_._1528 and 1599__SBML_DOTFSBML_DOT__peg_._169 and 1599__SBML_DOTFSBML_DOT__peg_._169 | -
D-sorbitol transport via PEP:Pyr PTS | Phosphoenolpyruvate [cytosol] + Sorbitol [extracellular] ⇌ Pyruvate [cytosol] + Sorbitol 6-phosphate [cytosol] | several | - | 1599__SBML_DOTFSBML_DOT__peg_._1528 | -
D-mannose transport via PEP:Pyr PTS | Phosphoenolpyruvate [cytosol] + D-Mannose [extracellular] ⇌ Pyruvate [cytosol] + D-mannose-6-phosphate [cytosol] | several | - | 1599__SBML_DOTFSBML_DOT__peg_._466 or (1599__SBML_DOTFSBML_DOT__peg_._1528 and 1599__SBML_DOTFSBML_DOT__peg_._464 and 1599__SBML_DOTFSBML_DOT__peg_._464 and 1599__SBML_DOTFSBML_DOT__peg_._465) | -
D-glucose transport via PEP:Pyr PTS | D-Glucose [extracellular] + Phosphoenolpyruvate [cytosol] ⇌ Pyruvate [cytosol] + D-glucose-6-phosphate [cytosol] | several | - | 1599__SBML_DOTFSBML_DOT__peg_._1528 | -
trehalose transport via PEP:Pyr PTS | Phosphoenolpyruvate [cytosol] + TRHL [extracellular] ⇌ Pyruvate [cytosol] + Trehalose 6-phosphate [cytosol] | several | - | 1599__SBML_DOTFSBML_DOT__peg_._1285 and 1599__SBML_DOTFSBML_DOT__peg_._1285 and 1599__SBML_DOTFSBML_DOT__peg_._1528 | -
cellobiose transport via PEP:Pyr PTS | Phosphoenolpyruvate [cytosol] + CELB [extracellular] ⇌ Pyruvate [cytosol] + cellobiose 6-phoshate [cytosol] | several | - | ((1599__SBML_DOTFSBML_DOT__peg_._1523 or 1599__SBML_DOTFSBML_DOT__peg_._1781) and 1599__SBML_DOTFSBML_DOT__peg_._1606) or 1599__SBML_DOTFSBML_DOT__peg_._368 | -
Cadmium-translocating P-type ATPase | H2O [cytosol] + ATP [cytosol] + Cd2+ [cytosol] → ADP [cytosol] + Phosphate [cytosol] + H+ [cytosol] + Cd2+ [extracellular] | several | 3.6.3.3, 3.6.3.46, 3.A.3.-.- | 1599__SBML_DOTFSBML_DOT__peg_._1046 or 1599__SBML_DOTFSBML_DOT__peg_._1493 or 1599__SBML_DOTFSBML_DOT__peg_._1526 or 1599__SBML_DOTFSBML_DOT__peg_._1872 or 1599__SBML_DOTFSBML_DOT__peg_._439 | -
H2Ot5 | H2O [cytosol] → H2O [extracellular] | several | - | - | -
Na+/glutamate symport | L-Glutamate [extracellular] + Na+ [extracellular] ⇌ L-Glutamate [cytosol] + Na+ [cytosol] | several | - | 1599__SBML_DOTFSBML_DOT__peg_._462 | -
L-arabinose transport via proton symport | H+ [extracellular] + L-Arabinose [extracellular] ⇌ H+ [cytosol] + L-Arabinose [cytosol] | several | - | 1599__SBML_DOTFSBML_DOT__peg_._1946 | -
oligopeptide-transporting ATPase | H2O [cytosol] + ATP [cytosol] + Cys-Gly [extracellular] → ADP [cytosol] + Phosphate [cytosol] + H+ [cytosol] + Cys-Gly [cytosol] | several | 3.6.3.23, 3.A.1.5.- | 1599__SBML_DOTFSBML_DOT__peg_._774 or 1599__SBML_DOTFSBML_DOT__peg_._772 or 1599__SBML_DOTFSBML_DOT__peg_._773 or (1599__SBML_DOTFSBML_DOT__peg_._565 or 1599__SBML_DOTFSBML_DOT__peg_._770) | -
D-gluconate transport via proton symport, reversible | H+ [extracellular] + GLCN [extracellular] ⇌ H+ [cytosol] + GLCN [cytosol] | several | - | 1599__SBML_DOTFSBML_DOT__peg_._317 | -
arginine/ornithine antiporter | L-Arginine [extracellular] + Ornithine [cytosol] ⇌ L-Arginine [cytosol] + Ornithine [extracellular] | several | - | 1599__SBML_DOTFSBML_DOT__peg_._389 or 1599__SBML_DOTFSBML_DOT__peg_._391 or 1599__SBML_DOTFSBML_DOT__peg_._85 | -
oligopeptide-transporting ATPase | H2O [cytosol] + ATP [cytosol] + Gly-Met [extracellular] → ADP [cytosol] + Phosphate [cytosol] + H+ [cytosol] + Gly-Met [cytosol] | several | 3.6.3.23, 3.A.1.5.- | 1599__SBML_DOTFSBML_DOT__peg_._774 or 1599__SBML_DOTFSBML_DOT__peg_._772 or 1599__SBML_DOTFSBML_DOT__peg_._773 or (1599__SBML_DOTFSBML_DOT__peg_._565 or 1599__SBML_DOTFSBML_DOT__peg_._770) | -
phosphate-transporting ATPase | H2O [cytosol] + ATP [cytosol] + Phosphate [extracellular] ⇌ ADP [cytosol] + 2 Phosphate [cytosol] + H+ [cytosol] | several | 3.6.3.27, 3.A.1.7.-, 7.3.2.1 | (1599__SBML_DOTFSBML_DOT__peg_._1865 or 1599__SBML_DOTFSBML_DOT__peg_._516) and (1599__SBML_DOTFSBML_DOT__peg_._519 or 1599__SBML_DOTFSBML_DOT__peg_._520) and 1599__SBML_DOTFSBML_DOT__peg_._517 and 1599__SBML_DOTFSBML_DOT__peg_._518 | -
nonpolar-amino-acid-transporting ATPase | H2O [cytosol] + ATP [cytosol] + L-Methionine [extracellular] → ADP [cytosol] + Phosphate [cytosol] + L-Methionine [cytosol] + H+ [cytosol] | several | 3.6.3.22 | 1599__SBML_DOTFSBML_DOT__peg_._1203 and 1599__SBML_DOTFSBML_DOT__peg_._1204 | -
Choline ABC transport | H2O [cytosol] + ATP [cytosol] + Choline sulfate [extracellular] → ADP [cytosol] + Phosphate [cytosol] + H+ [cytosol] + Choline sulfate [cytosol] | several | - | 1599__SBML_DOTFSBML_DOT__peg_._686 | -
zinc transport via ABC system | H2O [cytosol] + ATP [cytosol] + Zn2+ [extracellular] → ADP [cytosol] + Phosphate [cytosol] + Zn2+ [cytosol] + H+ [cytosol] | several | 3.A.1.15.-, 7.2.2.s | 1599__SBML_DOTFSBML_DOT__peg_._301 | -
choline transport via ABC system | H2O [cytosol] + ATP [cytosol] + Choline [extracellular] → ADP [cytosol] + Phosphate [cytosol] + H+ [cytosol] + Choline [cytosol] | several | - | 1599__SBML_DOTFSBML_DOT__peg_._686 | -
oligopeptide-transporting ATPase | H2O [cytosol] + ATP [cytosol] + ala-L-asp-L [extracellular] → ADP [cytosol] + Phosphate [cytosol] + H+ [cytosol] + ala-L-asp-L [cytosol] | several | 3.6.3.23, 3.A.1.5.- | 1599__SBML_DOTFSBML_DOT__peg_._774 or 1599__SBML_DOTFSBML_DOT__peg_._772 or 1599__SBML_DOTFSBML_DOT__peg_._773 or (1599__SBML_DOTFSBML_DOT__peg_._565 or 1599__SBML_DOTFSBML_DOT__peg_._770) | -
Gly-Phe ABC transporters | H2O [cytosol] + ATP [cytosol] + Gly-Phe [extracellular] → ADP [cytosol] + Phosphate [cytosol] + H+ [cytosol] + Gly-Phe [cytosol] | several | 3.A.1.5.- | 1599__SBML_DOTFSBML_DOT__peg_._774 or 1599__SBML_DOTFSBML_DOT__peg_._772 or 1599__SBML_DOTFSBML_DOT__peg_._773 or (1599__SBML_DOTFSBML_DOT__peg_._565 or 1599__SBML_DOTFSBML_DOT__peg_._770) | -
SERt2 | L-Serine [extracellular] + H+ [extracellular] ⇌ L-Serine [cytosol] + H+ [cytosol] | several | 2.A.42.-.- | 1599__SBML_DOTFSBML_DOT__peg_._144 | -
D-xylose transport in via proton symport | H+ [extracellular] + Xylose [extracellular] ⇌ H+ [cytosol] + Xylose [cytosol] | several | - | 1599__SBML_DOTFSBML_DOT__peg_._1946 | -
D-methionine transport via ABC system | H2O [cytosol] + ATP [cytosol] + D-Methionine [extracellular] → ADP [cytosol] + Phosphate [cytosol] + H+ [cytosol] + D-Methionine [cytosol] | several | 7.4.2.j | 1599__SBML_DOTFSBML_DOT__peg_._1203 and 1599__SBML_DOTFSBML_DOT__peg_._1204 | -
Butyro-betaine ABC transport | H2O [cytosol] + ATP [cytosol] + Butyro-betaine [extracellular] → ADP [cytosol] + Phosphate [cytosol] + H+ [cytosol] + Butyro-betaine [cytosol] | several | - | (1599__SBML_DOTFSBML_DOT__peg_._1784 or 1599__SBML_DOTFSBML_DOT__peg_._1953) and (1599__SBML_DOTFSBML_DOT__peg_._1785 or 1599__SBML_DOTFSBML_DOT__peg_._1953) and 1599__SBML_DOTFSBML_DOT__peg_._1786 | -
Gly-Cys ABC transporters | H2O [cytosol] + ATP [cytosol] + Gly-Cys [extracellular] → ADP [cytosol] + Phosphate [cytosol] + H+ [cytosol] + Gly-Cys [cytosol] | several | 3.A.1.5.- | 1599__SBML_DOTFSBML_DOT__peg_._774 or 1599__SBML_DOTFSBML_DOT__peg_._772 or 1599__SBML_DOTFSBML_DOT__peg_._773 or (1599__SBML_DOTFSBML_DOT__peg_._565 or 1599__SBML_DOTFSBML_DOT__peg_._770) | -
Xanthine ion-coupled transport | H+ [extracellular] + XAN [extracellular] ⇌ H+ [cytosol] + XAN [cytosol] | several | 2.A.40.-.- | 1599__SBML_DOTFSBML_DOT__peg_._13 | -
oligopeptide-transporting ATPase | H2O [cytosol] + ATP [cytosol] + Gly-Gln [extracellular] → ADP [cytosol] + Phosphate [cytosol] + H+ [cytosol] + Gly-Gln [cytosol] | several | 3.6.3.23, 3.A.1.5.- | 1599__SBML_DOTFSBML_DOT__peg_._774 or 1599__SBML_DOTFSBML_DOT__peg_._772 or 1599__SBML_DOTFSBML_DOT__peg_._773 or (1599__SBML_DOTFSBML_DOT__peg_._565 or 1599__SBML_DOTFSBML_DOT__peg_._770) | -
allantoin transport in via proton symport | H+ [extracellular] + Allantoin [extracellular] ⇌ H+ [cytosol] + Allantoin [cytosol] | several | - | 1599__SBML_DOTFSBML_DOT__peg_._1295 | -
D-galactose transport in via proton symport | H+ [extracellular] + Galactose [extracellular] ⇌ H+ [cytosol] + Galactose [cytosol] | several | - | 1599__SBML_DOTFSBML_DOT__peg_._1946 | -
cytosine transport in via proton symport | H+ [extracellular] + Cytosine [extracellular] ⇌ H+ [cytosol] + Cytosine [cytosol] | several | - | 1599__SBML_DOTFSBML_DOT__peg_._1295 | -
Thiamine transporter | H+ [extracellular] + Thiamin [extracellular] ⇌ H+ [cytosol] + Thiamin [cytosol] | several | - | 1599__SBML_DOTFSBML_DOT__peg_._1295 | -
L-lysine reversible transport via proton symport | L-Lysine [extracellular] + H+ [extracellular] ⇌ L-Lysine [cytosol] + H+ [cytosol] | several | - | 1599__SBML_DOTFSBML_DOT__peg_._1903 | -
Glycine betaine transport via ABC system | H2O [cytosol] + ATP [cytosol] + BET [extracellular] → ADP [cytosol] + Phosphate [cytosol] + H+ [cytosol] + BET [cytosol] | several | 3.A.1.12.- | ((1599__SBML_DOTFSBML_DOT__peg_._1784 or 1599__SBML_DOTFSBML_DOT__peg_._1953) and (1599__SBML_DOTFSBML_DOT__peg_._1785 or 1599__SBML_DOTFSBML_DOT__peg_._1953) and 1599__SBML_DOTFSBML_DOT__peg_._1786) or 1599__SBML_DOTFSBML_DOT__peg_._1786 | -
Gly-Try ABC transporters | H2O [cytosol] + ATP [cytosol] + Gly-Tyr [extracellular] → ADP [cytosol] + Phosphate [cytosol] + H+ [cytosol] + Gly-Tyr [cytosol] | several | 3.A.1.5.- | 1599__SBML_DOTFSBML_DOT__peg_._774 or 1599__SBML_DOTFSBML_DOT__peg_._772 or 1599__SBML_DOTFSBML_DOT__peg_._773 or (1599__SBML_DOTFSBML_DOT__peg_._565 or 1599__SBML_DOTFSBML_DOT__peg_._770) | -
ATP phosphohydrolase (ferric-ion-transporting) | H2O [cytosol] + ATP [cytosol] + fe3 [extracellular] → ADP [cytosol] + Phosphate [cytosol] + H+ [cytosol] + fe3 [cytosol] | several | 3.6.3.30, 7.2.2.e | - | -
Proton sodium antiport | H+ [cytosol] + Na+ [extracellular] ⇌ H+ [extracellular] + Na+ [cytosol] | several | - | 1599__SBML_DOTFSBML_DOT__peg_._1793 or 1599__SBML_DOTFSBML_DOT__peg_._1402 or 1599__SBML_DOTFSBML_DOT__peg_._1402 | -
manganese transport in via proton symport | Mn2+ [extracellular] + H+ [extracellular] → Mn2+ [cytosol] + H+ [cytosol] | several | 2.A.55.-.- | 1599__SBML_DOTFSBML_DOT__peg_._1789 or 1599__SBML_DOTFSBML_DOT__peg_._270 | -
cobalt transport in/out via permease (no H+) | Co2+ [cytosol] ⇌ Co2+ [extracellular] | several | - | 1599__SBML_DOTFSBML_DOT__peg_._1982 or 1599__SBML_DOTFSBML_DOT__peg_._36 or 1599__SBML_DOTFSBML_DOT__peg_._492 | -
arsenobetaine transport in via ABC system | H2O [cytosol] + ATP [cytosol] + ARSENOBETAINE [extracellular] → ADP [cytosol] + Phosphate [cytosol] + H+ [cytosol] + ARSENOBETAINE [cytosol] | several | - | (1599__SBML_DOTFSBML_DOT__peg_._1784 or 1599__SBML_DOTFSBML_DOT__peg_._1953) and (1599__SBML_DOTFSBML_DOT__peg_._1785 or 1599__SBML_DOTFSBML_DOT__peg_._1953) and 1599__SBML_DOTFSBML_DOT__peg_._1786 | -
L-methionine S-oxide transport via ABC system | H2O [cytosol] + ATP [cytosol] + L-Methionine S-oxide [extracellular] → ADP [cytosol] + Phosphate [cytosol] + H+ [cytosol] + L-Methionine S-oxide [cytosol] | several | - | 1599__SBML_DOTFSBML_DOT__peg_._1203 and 1599__SBML_DOTFSBML_DOT__peg_._1204 | -
Mercury (Hg+2) ABC transporter | H2O [cytosol] + ATP [cytosol] + Hg2+ [cytosol] → ADP [cytosol] + Phosphate [cytosol] + H+ [cytosol] + Hg2+ [extracellular] | several | - | 1599__SBML_DOTFSBML_DOT__peg_._1046 or 1599__SBML_DOTFSBML_DOT__peg_._1493 or 1599__SBML_DOTFSBML_DOT__peg_._1526 or 1599__SBML_DOTFSBML_DOT__peg_._1872 or 1599__SBML_DOTFSBML_DOT__peg_._439 | -
oligopeptide-transporting ATPase | H2O [cytosol] + ATP [cytosol] + Ala-Leu [extracellular] → ADP [cytosol] + Phosphate [cytosol] + H+ [cytosol] + Ala-Leu [cytosol] | several | 3.6.3.23, 3.A.1.5.- | 1599__SBML_DOTFSBML_DOT__peg_._774 or 1599__SBML_DOTFSBML_DOT__peg_._772 or 1599__SBML_DOTFSBML_DOT__peg_._773 or (1599__SBML_DOTFSBML_DOT__peg_._565 or 1599__SBML_DOTFSBML_DOT__peg_._770) | -
oligopeptide-transporting ATPase | H2O [cytosol] + ATP [cytosol] + gly-asp-L [extracellular] → ADP [cytosol] + Phosphate [cytosol] + H+ [cytosol] + gly-asp-L [cytosol] | several | 3.6.3.23 | 1599__SBML_DOTFSBML_DOT__peg_._774 or 1599__SBML_DOTFSBML_DOT__peg_._772 or 1599__SBML_DOTFSBML_DOT__peg_._773 or (1599__SBML_DOTFSBML_DOT__peg_._565 or 1599__SBML_DOTFSBML_DOT__peg_._770) | -
monosaccharide-transporting ATPase | H2O [cytosol] + ATP [cytosol] + D-Ribose [extracellular] → ADP [cytosol] + Phosphate [cytosol] + H+ [cytosol] + D-Ribose [cytosol] | several | 3.6.3.17 | 1599__SBML_DOTFSBML_DOT__peg_._189 | -
Hypoxanthine ion-coupled transport | H+ [extracellular] + HYXN [extracellular] ⇌ H+ [cytosol] + HYXN [cytosol] | several | - | 1599__SBML_DOTFSBML_DOT__peg_._1758 or 1599__SBML_DOTFSBML_DOT__peg_._64 or 1599__SBML_DOTFSBML_DOT__peg_._78 | -
Crotono-betaine ABC transport | H2O [cytosol] + ATP [cytosol] + crotonobetaine [extracellular] → ADP [cytosol] + Phosphate [cytosol] + H+ [cytosol] + crotonobetaine [cytosol] | several | - | (1599__SBML_DOTFSBML_DOT__peg_._1784 or 1599__SBML_DOTFSBML_DOT__peg_._1953) and (1599__SBML_DOTFSBML_DOT__peg_._1785 or 1599__SBML_DOTFSBML_DOT__peg_._1953) and 1599__SBML_DOTFSBML_DOT__peg_._1786 | -
Dipeptide transport via ABC system (gly-pro-L) | H2O [cytosol] + ATP [cytosol] + gly-pro-L [extracellular] → ADP [cytosol] + Phosphate [cytosol] + H+ [cytosol] + gly-pro-L [cytosol] | several | 3.A.1.5.- | 1599__SBML_DOTFSBML_DOT__peg_._774 or 1599__SBML_DOTFSBML_DOT__peg_._772 or 1599__SBML_DOTFSBML_DOT__peg_._773 or (1599__SBML_DOTFSBML_DOT__peg_._565 or 1599__SBML_DOTFSBML_DOT__peg_._770) | -
Gly-Leu ABC transporters | H2O [cytosol] + ATP [cytosol] + Gly-Leu [extracellular] → ADP [cytosol] + Phosphate [cytosol] + H+ [cytosol] + Gly-Leu [cytosol] | several | 3.A.1.5.- | 1599__SBML_DOTFSBML_DOT__peg_._774 or 1599__SBML_DOTFSBML_DOT__peg_._772 or 1599__SBML_DOTFSBML_DOT__peg_._773 or (1599__SBML_DOTFSBML_DOT__peg_._565 or 1599__SBML_DOTFSBML_DOT__peg_._770) | -
Biotin ABC transporter | H2O [cytosol] + ATP [cytosol] + BIOT [extracellular] → ADP [cytosol] + Phosphate [cytosol] + H+ [cytosol] + BIOT [cytosol] | several | - | 1599__SBML_DOTFSBML_DOT__peg_._903 | -
ABC-type manganese permease complex | H2O [cytosol] + ATP [cytosol] + Mn2+ [extracellular] → ADP [cytosol] + Phosphate [cytosol] + Mn2+ [cytosol] + H+ [cytosol] | several | 3.6.3.35, 3.A.1.15.-, 7.2.2.c | 1599__SBML_DOTFSBML_DOT__peg_._171 and 1599__SBML_DOTFSBML_DOT__peg_._172 and 1599__SBML_DOTFSBML_DOT__peg_._173 | -
O2 transport via diffusion | O2 [extracellular] ⇌ O2 [cytosol] | several | - | - | -
Dipeptide transport via ABC system (gly-glu) | H2O [cytosol] + ATP [cytosol] + gly-glu-L [extracellular] → ADP [cytosol] + Phosphate [cytosol] + H+ [cytosol] + gly-glu-L [cytosol] | several | - | 1599__SBML_DOTFSBML_DOT__peg_._774 or 1599__SBML_DOTFSBML_DOT__peg_._772 or 1599__SBML_DOTFSBML_DOT__peg_._773 or (1599__SBML_DOTFSBML_DOT__peg_._565 or 1599__SBML_DOTFSBML_DOT__peg_._770) | -
oligopeptide-transporting ATPase | H2O [cytosol] + ATP [cytosol] + Ala-Gln [extracellular] → ADP [cytosol] + Phosphate [cytosol] + H+ [cytosol] + Ala-Gln [cytosol] | several | 3.6.3.23, 3.A.1.5.- | 1599__SBML_DOTFSBML_DOT__peg_._774 or 1599__SBML_DOTFSBML_DOT__peg_._772 or 1599__SBML_DOTFSBML_DOT__peg_._773 or (1599__SBML_DOTFSBML_DOT__peg_._565 or 1599__SBML_DOTFSBML_DOT__peg_._770) | -
Uracil permease | H+ [extracellular] + Uracil [extracellular] ⇌ H+ [cytosol] + Uracil [cytosol] | several | 2.A.40.-.- | 1599__SBML_DOTFSBML_DOT__peg_._1295 or 1599__SBML_DOTFSBML_DOT__peg_._1028 | -
Dipeptide transport via ABC system (met-ala) | H2O [cytosol] + ATP [cytosol] + met-L-ala-L [extracellular] → ADP [cytosol] + Phosphate [cytosol] + H+ [cytosol] + met-L-ala-L [cytosol] | several | 3.A.1.5.- | 1599__SBML_DOTFSBML_DOT__peg_._774 or 1599__SBML_DOTFSBML_DOT__peg_._772 or 1599__SBML_DOTFSBML_DOT__peg_._773 or (1599__SBML_DOTFSBML_DOT__peg_._565 or 1599__SBML_DOTFSBML_DOT__peg_._770) | -
Dipeptide transport via ABC system (gly-asn) | H2O [cytosol] + ATP [cytosol] + gly-asn-L [extracellular] → ADP [cytosol] + Phosphate [cytosol] + H+ [cytosol] + gly-asn-L [cytosol] | several | 3.A.1.5.- | 1599__SBML_DOTFSBML_DOT__peg_._774 or 1599__SBML_DOTFSBML_DOT__peg_._772 or 1599__SBML_DOTFSBML_DOT__peg_._773 or (1599__SBML_DOTFSBML_DOT__peg_._565 or 1599__SBML_DOTFSBML_DOT__peg_._770) | -
Potassium uptake | K+ [extracellular] ⇌ K+ [cytosol] | several | 1.A.1.-.- | 1599__SBML_DOTFSBML_DOT__peg_._427 | -
oligopeptide-transporting ATPase | H2O [cytosol] + ATP [cytosol] + Ala-His [extracellular] → ADP [cytosol] + Phosphate [cytosol] + H+ [cytosol] + Ala-His [cytosol] | several | 3.6.3.23, 3.A.1.5.- | 1599__SBML_DOTFSBML_DOT__peg_._774 or 1599__SBML_DOTFSBML_DOT__peg_._772 or 1599__SBML_DOTFSBML_DOT__peg_._773 or (1599__SBML_DOTFSBML_DOT__peg_._565 or 1599__SBML_DOTFSBML_DOT__peg_._770) | -
CO2 transporter via diffusion | CO2 [extracellular] ⇌ CO2 [cytosol] | several | - | - | -
Transport of putrescine, extracellular | H+ [extracellular] + Putrescine [extracellular] → H+ [cytosol] + Putrescine [cytosol] | several | - | - | -
Menaquinone transport | Menaquinone 7 [extracellular] → Menaquinone 7 [cytosol] | several | - | - | -
L-tryptophan transport in via proton symport | L-Tryptophan [extracellular] + H+ [extracellular] → L-Tryptophan [cytosol] + H+ [cytosol] | several | 2.A.3.1.- | - | -
calcium transport in/out via proton antiporter | Ca2+ [extracellular] + H+ [cytosol] → Ca2+ [cytosol] + H+ [extracellular] | several | 2.A.19.-.- | - | -
CoA transporter | CoA [extracellular] → CoA [cytosol] | several | - | - | -
NADP transporter | NADP [extracellular] → NADP [cytosol] | several | - | - | -
Octadecanoate transport via proton symport | H+ [extracellular] + ocdca [extracellular] → H+ [cytosol] + ocdca [cytosol] | several | - | - | -
M-diaminopimelic acid ABC transport | H2O [cytosol] + ATP [cytosol] + meso-2,6-Diaminopimelate [extracellular] → ADP [cytosol] + Phosphate [cytosol] + H+ [cytosol] + meso-2,6-Diaminopimelate [cytosol] | several | 7.4.2.- | - | -
folate transport via proton simport | H+ [extracellular] + Folate [extracellular] → H+ [cytosol] + Folate [cytosol] | several | - | - | -
sulfate transport in via proton symport | Sulfate [extracellular] + H+ [extracellular] → Sulfate [cytosol] + H+ [cytosol] | several | 2.A.53.-.- | - | -
L-valine transport in via proton symport | H+ [extracellular] + L-Valine [extracellular] → H+ [cytosol] + L-Valine [cytosol] | several | - | - | -
Heme transport via ABC system | H2O [cytosol] + ATP [cytosol] + Heme [extracellular] → ADP [cytosol] + Phosphate [cytosol] + Heme [cytosol] + H+ [cytosol] | several | - | - | -
spermidine transport via ABC system | H2O [cytosol] + ATP [cytosol] + Spermidine [extracellular] → ADP [cytosol] + Phosphate [cytosol] + H+ [cytosol] + Spermidine [cytosol] | several | 3.6.3.31 | - | -
Branched chain amino acid:H+ symporter (Isoleucine) | H+ [extracellular] + L-Isoleucine [extracellular] → H+ [cytosol] + L-Isoleucine [cytosol] | several | - | - | -
ARGt2 | L-Arginine [extracellular] + H+ [extracellular] → L-Arginine [cytosol] + H+ [cytosol] | several | - | - | -
riboflavin transport in via proton symport | H+ [extracellular] + Riboflavin [extracellular] → H+ [cytosol] + Riboflavin [cytosol] | several | - | - | -
chlorideion transport out via diffusion | Cl- [extracellular] → Cl- [cytosol] | several | - | - | -
Copper transport via ABC system | H2O [cytosol] + ATP [cytosol] + Cu2+ [extracellular] → ADP [cytosol] + Phosphate [cytosol] + Cu2+ [cytosol] + H+ [cytosol] | several | - | 1599__SBML_DOTFSBML_DOT__peg_._1046 or 1599__SBML_DOTFSBML_DOT__peg_._1493 or 1599__SBML_DOTFSBML_DOT__peg_._1526 or 1599__SBML_DOTFSBML_DOT__peg_._1872 or 1599__SBML_DOTFSBML_DOT__peg_._439 | -
Copper-transporting ATPase | H2O [cytosol] + ATP [cytosol] + Cu2+ [cytosol] → ADP [cytosol] + Phosphate [cytosol] + Cu2+ [extracellular] + H+ [cytosol] | several | 3.6.3.-, 3.6.3.4, 3.A.3.-.- | 1599__SBML_DOTFSBML_DOT__peg_._1046 or 1599__SBML_DOTFSBML_DOT__peg_._1493 or 1599__SBML_DOTFSBML_DOT__peg_._1526 or 1599__SBML_DOTFSBML_DOT__peg_._1872 or 1599__SBML_DOTFSBML_DOT__peg_._439 | -
Mg2+-importing ATPase | H2O [cytosol] + ATP [cytosol] + Mg [extracellular] → ADP [cytosol] + Phosphate [cytosol] + H+ [cytosol] + Mg [cytosol] | several | 3.6.3.2, 7.2.2.m | - | -
magnesium transport in/out via permease (no H+) | Mg [cytosol] ⇌ Mg [extracellular] | several | 1.A.35.-.- | 1599__SBML_DOTFSBML_DOT__peg_._1982 or 1599__SBML_DOTFSBML_DOT__peg_._36 or 1599__SBML_DOTFSBML_DOT__peg_._492 | -

Genes: 1599__SBML_DOTFSBML_DOT__peg_._1203, 1599__SBML_DOTFSBML_DOT__peg_._1204, 1599__SBML_DOTFSBML_DOT__peg_._1046, 1599__SBML_DOTFSBML_DOT__peg_._1493, 1599__SBML_DOTFSBML_DOT__peg_._1526, 1599__SBML_DOTFSBML_DOT__peg_._1872, 1599__SBML_DOTFSBML_DOT__peg_._439, 1599__SBML_DOTFSBML_DOT__peg_._774, 1599__SBML_DOTFSBML_DOT__peg_._772, 1599__SBML_DOTFSBML_DOT__peg_._773, 1599__SBML_DOTFSBML_DOT__peg_._565, 1599__SBML_DOTFSBML_DOT__peg_._770, 1599__SBML_DOTFSBML_DOT__peg_._1528, 1599__SBML_DOTFSBML_DOT__peg_._169, 1599__SBML_DOTFSBML_DOT__peg_._1133, 1599__SBML_DOTFSBML_DOT__peg_._1561, 1599__SBML_DOTFSBML_DOT__peg_._462, 1599__SBML_DOTFSBML_DOT__peg_._1946, 1599__SBML_DOTFSBML_DOT__peg_._317, 1599__SBML_DOTFSBML_DOT__peg_._389, 1599__SBML_DOTFSBML_DOT__peg_._391, 1599__SBML_DOTFSBML_DOT__peg_._85, 1599__SBML_DOTFSBML_DOT__peg_._1865, 1599__SBML_DOTFSBML_DOT__peg_._516, 1599__SBML_DOTFSBML_DOT__peg_._519, 1599__SBML_DOTFSBML_DOT__peg_._520, 1599__SBML_DOTFSBML_DOT__peg_._517, 1599__SBML_DOTFSBML_DOT__peg_._518, 1599__SBML_DOTFSBML_DOT__peg_._686, 1599__SBML_DOTFSBML_DOT__peg_._301, 1599__SBML_DOTFSBML_DOT__peg_._1877, 1599__SBML_DOTFSBML_DOT__peg_._144, 1599__SBML_DOTFSBML_DOT__peg_._59, 1599__SBML_DOTFSBML_DOT__peg_._1784, 1599__SBML_DOTFSBML_DOT__peg_._1953, 1599__SBML_DOTFSBML_DOT__peg_._1785, 1599__SBML_DOTFSBML_DOT__peg_._1786, 1599__SBML_DOTFSBML_DOT__peg_._13, 1599__SBML_DOTFSBML_DOT__peg_._1295, 1599__SBML_DOTFSBML_DOT__peg_._466, 1599__SBML_DOTFSBML_DOT__peg_._464, 1599__SBML_DOTFSBML_DOT__peg_._465, 1599__SBML_DOTFSBML_DOT__peg_._1903, 1599__SBML_DOTFSBML_DOT__peg_._1793, 1599__SBML_DOTFSBML_DOT__peg_._1402, 1599__SBML_DOTFSBML_DOT__peg_._1789, 1599__SBML_DOTFSBML_DOT__peg_._270, 1599__SBML_DOTFSBML_DOT__peg_._1982, 1599__SBML_DOTFSBML_DOT__peg_._36, 1599__SBML_DOTFSBML_DOT__peg_._492, 1599__SBML_DOTFSBML_DOT__peg_._1285, 1599__SBML_DOTFSBML_DOT__peg_._189, 1599__SBML_DOTFSBML_DOT__peg_._1758, 1599__SBML_DOTFSBML_DOT__peg_._64, 1599__SBML_DOTFSBML_DOT__peg_._78, 1599__SBML_DOTFSBML_DOT__peg_._903, 1599__SBML_DOTFSBML_DOT__peg_._171, 1599__SBML_DOTFSBML_DOT__peg_._172, 1599__SBML_DOTFSBML_DOT__peg_._173, 1599__SBML_DOTFSBML_DOT__peg_._1028, 1599__SBML_DOTFSBML_DOT__peg_._427, 1599__SBML_DOTFSBML_DOT__peg_._1523, 1599__SBML_DOTFSBML_DOT__peg_._1781, 1599__SBML_DOTFSBML_DOT__peg_._1606, 1599__SBML_DOTFSBML_DOT__peg_._368